# Triacylglycerol Metabolism TG(10:0/20:0/27:0) (SMP0007024, PW007882)

Organism: Saccharomyces cerevisiae
Category: Metabolite Pathway / Metabolic

## Description
A triglyceride (TG, triacylglycerol, TAG, or triacylglyceride) is an ester derived from glycerol and three fatty acids. The biosynthesis of triacylglycerol is localized to the endoplasmic reticulum membrane and starts with glycerol 3-phosphate reacting with acyl-CoA through a glycerol-3-phosphate O-acyltransferase resulting in the release of lysophosphatidic acid (LPA). This, in turn, reacts with an acyl-CoA through a lipase complex resulting in the release of CoA and phosphatidic acid. Phosphatidic acid reacts with water through a phosphatidic acid phosphohydrolase 1 resulting in the release of a phosphate and a diacylglycerol. This reaction can be reversed through a CTP-dependent diacylglycerol kinase. The diacylglycerol reacts in the endoplasmic reticulum with an acyl-CoA through a diacylglycerol O-acyltransferase resulting in the release of coenzyme A and a triacylglycerol. Triacylglycerol metabolism begins with a reaction with water through lipase resulting in the release of a fatty acid, hydrogen ion, and a diacylglycerol. Diacylglycerol then reacts with a lipase 3 resulting in the release of a fatty acid and a monoacylglycerol. Monoacylglycerol reacts with monoglyceride lipase resulting in the release of a fatty acid in glycerol.

## Proteins
Lipase 3 (TGL3, P40308); Lipase 2 (TGL2, P54857); Lipase 5 (TGL5, Q12043); Lipase 4 (TGL4, P36165); Diacylglycerol O-acyltransferase 1 (DGA1, Q08650); Sterol esterase TGL1 (TGL1, P34163); Monoglyceride lipase (YJU3, P28321); Glycerol-3-phosphate O-acyltransferase 2 (GPT2, P36148); Glycerol-3-phosphate O-acyltransferase 1 (SCT1, P32784); acyl-CoA:lyso-phospholipid acyltransferase (ALE1, Q08548); Probable 1-acyl-sn-glycerol-3-phosphate acyltransferase (SLC1, P33333); Lysophosphatidic acid:oleoyl-CoA acyltransferase 1 (LOA1, Q06508); glycerol-3-phosphate O-acyltransferase / dihydroxyacetone phosphate acyltransferase (GPT2, P36148); CTP-dependent diacylglycerol kinase 1 (DGK1, Q12382); Phosphatidic acid phosphohydrolase 1 (PAH1, P32567)

## Metabolites
CDP; Coenzyme A; Cytidine triphosphate; DG(10:0/20:0/0:0); Fatty Acid; Glycerol; Glycerol 3-phosphate; Hydrogen Ion; LPA(10:0/0:0); MG(27:0/0:0/0:0); PA(10:0/20:0); Palmitic acid; Phosphate; TG(10:0/20:0/27:0); Water; long-chain fatty acyl-CoA

## Reactions and transport
1. long-chain fatty acyl-CoA + Glycerol 3-phosphate => Coenzyme A + LPA(10:0/0:0); catalysed by Glycerol-3-phosphate O-acyltransferase (GPT2, SCT1); EC 2.3.1.15,2.3.1.42
2. LPA(10:0/0:0) + long-chain fatty acyl-CoA => Coenzyme A + PA(10:0/20:0); catalysed by oleoyl-CoA: lysophosphatidate acyltransferase (LOA1, ALE1, TGL4, SLC1, TGL5); EC 2.3.1.23,2.3.1.51
3. Water + PA(10:0/20:0) => DG(10:0/20:0/0:0) + Phosphate; catalysed by Phosphatidic acid phosphohydrolase 1 (PAH1); EC 3.1.3.4
4. DG(10:0/20:0/0:0) + Cytidine triphosphate => CDP + Hydrogen Ion + PA(10:0/20:0); catalysed by CTP-dependent diacylglycerol kinase 1 (DGK1); EC 2.7.1.174
5. DG(10:0/20:0/0:0) + Water => MG(27:0/0:0/0:0) + Palmitic acid + Hydrogen Ion; catalysed by Lipase 3 (TGL3); EC 3.1.1.3
6. MG(27:0/0:0/0:0) + Water => Glycerol + Palmitic acid + Hydrogen Ion; catalysed by Monoglyceride lipase (YJU3); EC 3.1.1.23
7. DG(10:0/20:0/0:0) + MG(27:0/0:0/0:0) => TG(10:0/20:0/27:0)
8. Water + TG(10:0/20:0/27:0) => DG(10:0/20:0/0:0) + Hydrogen Ion + Fatty Acid; catalysed by triacylglycerol lipase complex (TGL3, TGL4, TGL5, TGL1, TGL2); EC 3.1.1.13
9. DG(10:0/20:0/0:0) + long-chain fatty acyl-CoA => Coenzyme A + TG(10:0/20:0/27:0); catalysed by Diacylglycerol O-acyltransferase 1 (DGA1); EC 2.3.1.20,2.3.1.22
10. long-chain fatty acyl-CoA + Glycerol 3-phosphate => Coenzyme A + LPA(10:0/0:0); catalysed by glycerol-3-phosphate O-acyltransferase / dihydroxyacetone phosphate acyltransferase (GPT2); EC 2.3.1.15,2.3.1.42

## References
PMID 10515935, PMID 16916618, PMID 16267052, PMID 22345606, PMID 11544256, PMID 8196765, PMID 24374639, PMID 7608137, PMID 1332308, PMID 9169874, PMID 8972579, PMID 8203164, PMID 8408076, PMID 9169867